KBase model GCF_000747345.1: Porphyrin and chlorophyll metabolism
Organism: Bacillus sp. X1(2014)
28 reactions and 22 genes.
The model file names no subsystems; reactions are grouped by the subsystem or pathway that their identifiers have in BiGG, VMH, KEGG or MetaCyc, so a group may be only a fragment of its pathway.

- 4 H+ + UroporphyrinogenI ⇌ 4 CO2 + CoproporphyrinogenI in the cytosol. Uroporphyrinogen I carboxy-lyase (EC 4.1.1.37), encoded by HW35_RS14230. KEGG R04972.
- 2 5-Aminolevulinate → 2 H2O + H+ + Porphobilinogen in the cytosol. 5-aminolevulinate hydro-lyase (adding 5-aminolevulinate and cyclizing; porphobilinogen-forming) (EC 4.2.1.24), encoded by HW35_RS04960. KEGG R00036.
- H2O + 4 Porphobilinogen → 4 NH3 + Hydroxymethylbilane in the cytosol. porphobilinogen:(4-[2-carboxyethyl]-3-[carboxymethyl]pyrrol-2-yl)methyltransferase (hydrolysing) (EC 2.5.1.61, 4.3.1.8), encoded by HW35_RS04970. KEGG R00084.
- Hydroxymethylbilane ⇌ H2O + UroporphyrinogenIII in the cytosol. Hydroxymethylbilane hydro-lyase(cyclizing) (EC 4.2.1.75), encoded by HW35_RS04965. KEGG R03165.
- 4 H+ + UroporphyrinogenIII ⇌ 4 CO2 + CoproporphyrinogenIII in the cytosol. Uroporphyrinogen-III carboxy-lyase (EC 4.1.1.37), encoded by HW35_RS14230. KEGG R03197.
- 2 S-Adenosyl-L-methionine + CoproporphyrinogenIII ⇌ 2 CO2 + 2 L-Methionine + ProtoporphyrinogenIX + 2 5'-Deoxyadenosine in the cytosol. coproporphyrinogen-III:S-adenosyl-L-methionine oxidoreductase(decarboxylating) (EC 1.3.98.3, 1.3.99.22), encoded by HW35_RS14120. KEGG R06895.
- O2 + 2 H+ + CoproporphyrinogenIII ⇌ 2 H2O + 2 CO2 + ProtoporphyrinogenIX in the cytosol. Coproporphyrinogen:oxygen oxidoreductase(decarboxylating) (EC 1.3.3.3), encoded by HW35_RS04320. KEGG R03220.
- 3 O2 + 2 ProtoporphyrinogenIX ⇌ 6 H2O + 2 Protoporphyrin in the cytosol. Protoporphyrinogen-IX:oxygen oxidoreductase (EC 1.3.3.4), encoded by HW35_RS14240. KEGG R03222.
- Protoporphyrin + Fe2+ ⇌ Heme + 2 H+ in the cytosol. protoheme ferro-lyase (protoporphyrin-forming) (EC 4.99.1.1), encoded by HW35_RS14235. KEGG R00310.
- H2O + Heme + Farnesyldiphosphate ⇌ PPi + H+ + hemeO in the cytosol. protoheme IX farnesyltransferase (EC 2.5.1.-), encoded by HW35_RS11335 and HW35_RS15285. KEGG R07411.
- 2 S-Adenosyl-L-methionine + UroporphyrinogenIII → 2 S-Adenosyl-homocysteine + H+ + Precorrin 2 in the cytosol. S-Adenosyl-L-methionine:uroporphyrin-III C-methyltransferase (EC 2.1.1.107), no gene assigned. KEGG R03194.
- NAD + Precorrin 2 → NADH + 2 H+ + Sirohydrochlorin in the cytosol. S-Adenosyl-L-methionine:uroporphyrin-III C-methyltransferase (EC 1.3.1.76), no gene assigned. KEGG R03947.
- 2 H+ + Siroheme ⇌ Sirohydrochlorin + Fe2+ in the cytosol. S-Adenosyl-L-methionine:uroporphyrin-III C-methyltransferase (EC 4.99.1.4), encoded by HW35_RS16640. KEGG R02864.
- O2 + 4 H+ + 4 Fe2+ ⇌ 2 H2O + 4 fe3 in the cytosol. Fe(II):oxygen oxidoreductase (EC 1.16.3.1), encoded by HW35_RS06310 and HW35_RS05790. KEGG R00078.
- H+ + L-Threonine phosphate → CO2 + (R)-1-Aminopropan-2-yl phosphate in the cytosol. L-threonine-O-3-phosphate carboxy-lyase (EC 4.1.1.81), encoded by HW35_RS00090. KEGG R06530.
- ATP + (R)-1-Aminopropan-2-yl phosphate + Adenosylcobyric acid ⇌ ADP + Phosphate + H+ + Adenosyl cobinamide phosphate in the cytosol. adenosylcobyric acid:(R)-1-aminopropan-2-yl phosphate ligase (EC 6.3.1.10), encoded by HW35_RS00085. KEGG R06529.
- ATP + Adenosyl cobinamide ⇌ ADP + H+ + Adenosyl cobinamide phosphate in the cytosol. Adenosyl cobinamide kinase (EC 2.7.1.156), encoded by HW35_RS00095. KEGG R05221.
- GTP + Adenosyl cobinamide phosphate ⇌ PPi + H+ + Adenosylcobinamide-GDP in the cytosol. Adenosyl cobinamide phosphate guanyltransferase (EC 2.7.7.62), encoded by HW35_RS00095. KEGG R05222.
- alpha-Ribazole + Adenosylcobinamide-GDP ⇌ H+ + GMP + Calomide in the cytosol. Adenosylcobalamin 5'-phosphate synthase (EC 2.7.8.26), encoded by HW35_RS00105. KEGG R05223.
- GTP + Adenosyl cobinamide ⇌ GDP + H+ + Adenosyl cobinamide phosphate in the cytosol. rxn04413 (EC 2.7.1.156), encoded by HW35_RS00095. KEGG R06558.
- 5-Aminolevulinate ⇌ L-Glutamate1-semialdehyde in the cytosol. (S)-4-Amino-5-oxopentanoate 4,5-aminomutase (EC 5.4.3.8), encoded by HW35_RS04955 and HW35_RS13570. KEGG R02272.
- NADPH + H+ + L-Glutamyl-tRNA-Glu ⇌ NADP + L-Glutamate1-semialdehyde + tRNA-Glu in the cytosol. L-glutamate-semialdehyde: NADP+ oxidoreductase(L-glutamyl-tRNA(Glu)-forming) (EC 1.2.1.70), encoded by HW35_RS04980. KEGG R04109.
- ATP + L-Glutamate + tRNA-Glu → PPi + AMP + H+ + L-Glutamyl-tRNA-Glu in the cytosol. L-Glutamate:tRNA(Glu) ligase (AMP-forming) (EC 6.1.1.17, 6.1.1.24), encoded by HW35_RS10055. KEGG R05578.
- 1-Aminopropan-2-ol + Adenosylcobyric acid ⇌ H2O + Adenosyl cobinamide in the cytosol. adenosylcobinamide amidohydrolase (EC 3.5.1.90), encoded by HW35_RS00080. KEGG R05226.
- ATP + 1-Aminopropan-2-ol + Adenosylcobyric acid ⇌ ADP + Phosphate + H+ + Adenosyl cobinamide in the cytosol. adenosylcobyric acid:(R)-1-aminopropan-2-ol ligase (ADP-forming) (EC 6.3.1.10), encoded by HW35_RS00085. KEGG R07302.
- ATP + H+ + Cobinamide → Triphosphate + Adenosyl cobinamide in the cytosol. ATP:cobinamide Cobeta-adenosyltransferase (EC 2.5.1.17), no gene assigned. KEGG R07268.
- Nicotinate ribonucleotide + Dimethylbenzimidazole → H+ + Niacin + alpha-Ribazole 5'-phosphate in the cytosol. Nicotinate-nucleotide:dimethylbenzimidazole phospho-D-ribosyltransferase (EC 2.4.2.21), no gene assigned. KEGG R04148.
- H2O + alpha-Ribazole 5'-phosphate → Phosphate + alpha-Ribazole in the cytosol. alpha-ribazole 5-phosphate phosphatase (EC 3.1.3.73), no gene assigned. KEGG R04594.

Genes: HW35_RS14230, HW35_RS00085, HW35_RS04970, HW35_RS04965, HW35_RS10055, HW35_RS04960, HW35_RS00090, HW35_RS00095, HW35_RS04955, HW35_RS13570, HW35_RS14120, HW35_RS11335, HW35_RS15285, HW35_RS04320, HW35_RS00105, HW35_RS14240, HW35_RS00080, HW35_RS06310, HW35_RS05790, HW35_RS16640, HW35_RS04980, HW35_RS14235